Glycerolipid metabolism in Bacteroides finegoldii (metagenomic species pangenome msp_0022)
Subsystem of Gut microbiome atlas model msp_0022, a genome-scale metabolic model of Bacteroides finegoldii (metagenomic species pangenome msp_0022). It holds 14 reactions.
The model file names no subsystems; reactions are grouped by the subsystem or pathway that their identifiers have in BiGG, VMH, KEGG or MetaCyc, so a group may be only a fragment of its pathway.

- NADH + H+ + D-Glyceraldehyde => NAD + Glycerol in the cytosol. Glycerol:NAD+ oxidoreductase (EC 1.1.1.1, 1.1.1.2, 1.1.1.21, 1.1.1.72), no gene assigned.
- ATP + Glycerol => ADP + Glycerol-3-phosphate in the cytosol. ATP:glycerol 3-phosphotransferase (EC 2.7.1.30), no gene assigned.
- Glycerol-3-phosphate + Acyl-CoA => CoA + 1-Acyl-sn-glycerol 3-phosphate in the cytosol. acyl-CoA:sn-glycerol-3-phosphate 1-O-acyltransferase (EC 2.3.1.15), no gene assigned.
- 1-Acyl-sn-glycerol 3-phosphate + Acyl-CoA => CoA + 1,2-diacyl-sn-glycerol 3-phosphate in the cytosol. 1-acylglycerol-3-phosphate O-acyltransferase (EC 2.3.1.51), no gene assigned.
- NADPH + H+ + Glycerone => NADP + Glycerol in the cytosol. Glycerol:NADP+ 2-oxidoreductase (EC 1.1.1.156), no gene assigned.
- NADPH + H+ + D-Glyceraldehyde => NADP + Glycerol in the cytosol. Glycerol:NADP+ oxidoreductase (EC 1.1.1.1, 1.1.1.2, 1.1.1.21, 1.1.1.72), no gene assigned.
- H2O + NAD + D-Glyceraldehyde => NADH + 2 H+ + Glycerate in the cytosol. D-Glyceraldehyde:NAD+ oxidoreductase (EC 1.2.1.3), no gene assigned.
- Phosphatidylglycerol + Diglucosyl-diacylglycerol <=> 1,2-Diacyl-sn-glycerol + Glycerophosphoglycoglycerolipid in the cytosol. Phosphatidylglycerol:membrane-derived-oligosaccharide-D-glucose (EC 2.7.8.20), no gene assigned.
- ATP + 1,2-Diacyl-sn-glycerol => ADP + 1,2-diacyl-sn-glycerol 3-phosphate in the cytosol. ATP:1,2-diacylglycerol 3-phosphotransferase (EC 2.7.1.107), no gene assigned.
- H2O + 1,2-Diacyl-sn-glycerol => Carboxylic acid + H+ + Glyceride in the cytosol. 1,2-Diacyl-sn-glycerol acylhydrolase (EC 3.1.1.3, 3.1.1.79), no gene assigned.
- H2O + Glyceride => Carboxylic acid + H+ + Glycerol in the cytosol. Glycerol-ester acylhydrolase (EC 3.1.1.23, 3.1.1.79), no gene assigned.
- UDP-glucose + 1,2-Diacyl-sn-glycerol <=> UDP + Glcbeta1->3acyl2Gro in the cytosol. UDPglucose:1,2-diacylglycerol 3-D-glucosyltransferase (EC 2.4.1.157), no gene assigned.
- UDP-6-sulfoquinovose + 1,2-Diacyl-sn-glycerol <=> UDP + SQDG in the cytosol. UDP-sulfoquinovose:diacylglycerol alpha-D-sulfoquinovosyltransferase (EC 2.4.1.-), no gene assigned.
- H2O + DGDG => Galactose + MGDG in the cytosol. Digalactosyl-diacylglycerol galactohydrolase (EC 3.2.1.22), no gene assigned.